Glycerolipid metabolism in Campylobacter jejuni subsp. doylei
Subsystem of 32021.6 (emmamglass/PATHGENN), a genome-scale metabolic model of Campylobacter jejuni subsp. doylei. It holds 3 reactions and 5 genes.
The model file names no subsystems; reactions are grouped by the subsystem or pathway that their identifiers have in BiGG, VMH, KEGG or MetaCyc, so a group may be only a fragment of its pathway.
Gene identifiers with a prefix, such as ppsc:EHS13_33055, appear to be sequence matches in KEGG and can belong to other species.

reaction | equation | compartment | EC | gene rule | PMID
Phosphatidylglycerol:Membrane-Derived-Oligosaccharide-D-Glucose Glycerophosphotransferase | Phosphatidylglycerol + Diglucosyl-diacylglycerol <-> Glycerophosphoglycoglycerolipid + 1,2-Diacyl-sn-glycerol | cytosol | 2.7.8.20 | ppsc:EHS13_33055 or rxy:Rxyl_0854 | -
UDPglucose:1,2-diacylglycerol 3-D-glucosyltransferase | 1,2-Diacyl-sn-glycerol + UDP-glucose <-> Glcbeta1->3acyl2Gro + UDP | cytosol | 2.4.1.157, 2.4.1.336 | mpz:Marpi_0366 | -
ATP:1,2-diacylglycerol 3-phosphotransferase | ATP + 1,2-Diacyl-sn-glycerol <-> 1,2-diacyl-sn-glycerol 3-phosphate + ADP + H+ | cytosol | 2.7.1.107 | apr:Apre_0330 or cjd:JJD26997_1724 | -

Genes: mpz:Marpi_0366, apr:Apre_0330, cjd:JJD26997_1724, ppsc:EHS13_33055, rxy:Rxyl_0854